Patatin-like phospholipase domain-containing protein 3 (gene PNPLA3, UniProt Q9NST1, HMDBP00232, locus 22q13.31); also called Acylglycerol O-acyltransferase, Adiponutrin, Calcium-independent phospholipase A2-epsilon, iPLA2-epsilon (part 18 of 28)

Organism: Homo sapiens

Associated metabolites:
TG(20:3(5Z,8Z,11Z)/22:4(7Z,10Z,13Z,16Z)/24:1(15Z)); TG(20:3(5Z,8Z,11Z)/22:4(7Z,10Z,13Z,16Z)/18:2(9Z,12Z)); TG(20:3(5Z,8Z,11Z)/22:4(7Z,10Z,13Z,16Z)/18:3(6Z,9Z,12Z)); TG(20:3(5Z,8Z,11Z)/22:4(7Z,10Z,13Z,16Z)/20:2n6); TG(20:3(5Z,8Z,11Z)/22:4(7Z,10Z,13Z,16Z)/20:3n6); TG(20:3(5Z,8Z,11Z)/22:4(7Z,10Z,13Z,16Z)/20:4(5Z,8Z,11Z,14Z)); TG(20:3(5Z,8Z,11Z)/22:4(7Z,10Z,13Z,16Z)/22:2(13Z,16Z)); TG(20:3(5Z,8Z,11Z)/22:4(7Z,10Z,13Z,16Z)/22:4(7Z,10Z,13Z,16Z)); TG(20:3(5Z,8Z,11Z)/22:4(7Z,10Z,13Z,16Z)/22:5(4Z,7Z,10Z,13Z,16Z)); TG(20:3(5Z,8Z,11Z)/22:4(7Z,10Z,13Z,16Z)/18:3(9Z,12Z,15Z)); TG(20:3(5Z,8Z,11Z)/22:4(7Z,10Z,13Z,16Z)/18:4(6Z,9Z,12Z,15Z)); TG(20:3(5Z,8Z,11Z)/22:4(7Z,10Z,13Z,16Z)/20:4(8Z,11Z,14Z,17Z)); TG(20:3(5Z,8Z,11Z)/22:4(7Z,10Z,13Z,16Z)/20:5(5Z,8Z,11Z,14Z,17Z)); TG(20:3(5Z,8Z,11Z)/22:4(7Z,10Z,13Z,16Z)/22:5(7Z,10Z,13Z,16Z,19Z)); TG(20:3(5Z,8Z,11Z)/22:4(7Z,10Z,13Z,16Z)/22:6(4Z,7Z,10Z,13Z,16Z,19Z)); TG(20:3(5Z,8Z,11Z)/22:4(7Z,10Z,13Z,16Z)/O-18:0); TG(20:3(5Z,8Z,11Z)/22:5(4Z,7Z,10Z,13Z,16Z)/20:3(5Z,8Z,11Z)); TG(20:3(5Z,8Z,11Z)/22:5(4Z,7Z,10Z,13Z,16Z)/22:1(13Z)); TG(20:3(5Z,8Z,11Z)/22:5(4Z,7Z,10Z,13Z,16Z)/24:1(15Z)); TG(20:3(5Z,8Z,11Z)/22:5(4Z,7Z,10Z,13Z,16Z)/18:2(9Z,12Z)); TG(20:3(5Z,8Z,11Z)/22:5(4Z,7Z,10Z,13Z,16Z)/18:3(6Z,9Z,12Z)); TG(20:3(5Z,8Z,11Z)/22:5(4Z,7Z,10Z,13Z,16Z)/20:2n6); TG(20:3(5Z,8Z,11Z)/22:5(4Z,7Z,10Z,13Z,16Z)/20:3n6); TG(20:3(5Z,8Z,11Z)/22:5(4Z,7Z,10Z,13Z,16Z)/20:4(5Z,8Z,11Z,14Z)); TG(20:3(5Z,8Z,11Z)/22:5(4Z,7Z,10Z,13Z,16Z)/22:2(13Z,16Z)); TG(20:3(5Z,8Z,11Z)/22:5(4Z,7Z,10Z,13Z,16Z)/22:4(7Z,10Z,13Z,16Z)); TG(20:3(5Z,8Z,11Z)/22:5(4Z,7Z,10Z,13Z,16Z)/22:5(4Z,7Z,10Z,13Z,16Z)); TG(20:3(5Z,8Z,11Z)/22:5(4Z,7Z,10Z,13Z,16Z)/18:3(9Z,12Z,15Z)); TG(20:3(5Z,8Z,11Z)/22:5(4Z,7Z,10Z,13Z,16Z)/18:4(6Z,9Z,12Z,15Z)); TG(20:3(5Z,8Z,11Z)/22:5(4Z,7Z,10Z,13Z,16Z)/20:4(8Z,11Z,14Z,17Z)); TG(20:3(5Z,8Z,11Z)/22:5(4Z,7Z,10Z,13Z,16Z)/20:5(5Z,8Z,11Z,14Z,17Z)); TG(20:3(5Z,8Z,11Z)/22:5(4Z,7Z,10Z,13Z,16Z)/22:5(7Z,10Z,13Z,16Z,19Z)); TG(20:3(5Z,8Z,11Z)/22:5(4Z,7Z,10Z,13Z,16Z)/22:6(4Z,7Z,10Z,13Z,16Z,19Z)); TG(20:3(5Z,8Z,11Z)/22:5(4Z,7Z,10Z,13Z,16Z)/O-18:0); TG(20:3(5Z,8Z,11Z)/18:3(9Z,12Z,15Z)/20:3(5Z,8Z,11Z)); TG(20:3(5Z,8Z,11Z)/18:3(9Z,12Z,15Z)/22:1(13Z)); TG(20:3(5Z,8Z,11Z)/18:3(9Z,12Z,15Z)/24:1(15Z)); TG(20:3(5Z,8Z,11Z)/18:3(9Z,12Z,15Z)/18:2(9Z,12Z)); TG(20:3(5Z,8Z,11Z)/18:3(9Z,12Z,15Z)/18:3(6Z,9Z,12Z)); TG(20:3(5Z,8Z,11Z)/18:3(9Z,12Z,15Z)/20:2n6); TG(20:3(5Z,8Z,11Z)/18:3(9Z,12Z,15Z)/20:3n6); TG(20:3(5Z,8Z,11Z)/18:3(9Z,12Z,15Z)/20:4(5Z,8Z,11Z,14Z)); TG(20:3(5Z,8Z,11Z)/18:3(9Z,12Z,15Z)/22:2(13Z,16Z)); TG(20:3(5Z,8Z,11Z)/18:3(9Z,12Z,15Z)/22:4(7Z,10Z,13Z,16Z)); TG(20:3(5Z,8Z,11Z)/18:3(9Z,12Z,15Z)/22:5(4Z,7Z,10Z,13Z,16Z)); TG(20:3(5Z,8Z,11Z)/18:3(9Z,12Z,15Z)/18:3(9Z,12Z,15Z)); TG(20:3(5Z,8Z,11Z)/18:3(9Z,12Z,15Z)/18:4(6Z,9Z,12Z,15Z)); TG(20:3(5Z,8Z,11Z)/18:3(9Z,12Z,15Z)/20:4(8Z,11Z,14Z,17Z)); TG(20:3(5Z,8Z,11Z)/18:3(9Z,12Z,15Z)/20:5(5Z,8Z,11Z,14Z,17Z)); TG(20:3(5Z,8Z,11Z)/18:3(9Z,12Z,15Z)/22:5(7Z,10Z,13Z,16Z,19Z)); TG(20:3(5Z,8Z,11Z)/18:3(9Z,12Z,15Z)/22:6(4Z,7Z,10Z,13Z,16Z,19Z)); TG(20:3(5Z,8Z,11Z)/18:3(9Z,12Z,15Z)/O-18:0); TG(20:3(5Z,8Z,11Z)/18:4(6Z,9Z,12Z,15Z)/20:3(5Z,8Z,11Z)); TG(20:3(5Z,8Z,11Z)/18:4(6Z,9Z,12Z,15Z)/22:1(13Z)); TG(20:3(5Z,8Z,11Z)/18:4(6Z,9Z,12Z,15Z)/24:1(15Z)); TG(20:3(5Z,8Z,11Z)/18:4(6Z,9Z,12Z,15Z)/18:2(9Z,12Z)); TG(20:3(5Z,8Z,11Z)/18:4(6Z,9Z,12Z,15Z)/18:3(6Z,9Z,12Z)); TG(20:3(5Z,8Z,11Z)/18:4(6Z,9Z,12Z,15Z)/20:2n6); TG(20:3(5Z,8Z,11Z)/18:4(6Z,9Z,12Z,15Z)/20:3n6); TG(20:3(5Z,8Z,11Z)/18:4(6Z,9Z,12Z,15Z)/20:4(5Z,8Z,11Z,14Z)); TG(20:3(5Z,8Z,11Z)/18:4(6Z,9Z,12Z,15Z)/22:2(13Z,16Z)); TG(20:3(5Z,8Z,11Z)/18:4(6Z,9Z,12Z,15Z)/22:4(7Z,10Z,13Z,16Z)); TG(20:3(5Z,8Z,11Z)/18:4(6Z,9Z,12Z,15Z)/22:5(4Z,7Z,10Z,13Z,16Z)); TG(20:3(5Z,8Z,11Z)/18:4(6Z,9Z,12Z,15Z)/18:3(9Z,12Z,15Z)); TG(20:3(5Z,8Z,11Z)/18:4(6Z,9Z,12Z,15Z)/18:4(6Z,9Z,12Z,15Z)); TG(20:3(5Z,8Z,11Z)/18:4(6Z,9Z,12Z,15Z)/20:4(8Z,11Z,14Z,17Z)); TG(20:3(5Z,8Z,11Z)/18:4(6Z,9Z,12Z,15Z)/20:5(5Z,8Z,11Z,14Z,17Z)); TG(20:3(5Z,8Z,11Z)/18:4(6Z,9Z,12Z,15Z)/22:5(7Z,10Z,13Z,16Z,19Z)); TG(20:3(5Z,8Z,11Z)/18:4(6Z,9Z,12Z,15Z)/22:6(4Z,7Z,10Z,13Z,16Z,19Z)); TG(20:3(5Z,8Z,11Z)/18:4(6Z,9Z,12Z,15Z)/O-18:0); TG(20:3(5Z,8Z,11Z)/20:4(8Z,11Z,14Z,17Z)/20:3(5Z,8Z,11Z)); TG(20:3(5Z,8Z,11Z)/20:4(8Z,11Z,14Z,17Z)/22:1(13Z)); TG(20:3(5Z,8Z,11Z)/20:4(8Z,11Z,14Z,17Z)/24:1(15Z)); TG(20:3(5Z,8Z,11Z)/20:4(8Z,11Z,14Z,17Z)/18:2(9Z,12Z)); TG(20:3(5Z,8Z,11Z)/20:4(8Z,11Z,14Z,17Z)/18:3(6Z,9Z,12Z)); TG(20:3(5Z,8Z,11Z)/20:4(8Z,11Z,14Z,17Z)/20:2n6); TG(20:3(5Z,8Z,11Z)/20:4(8Z,11Z,14Z,17Z)/20:3n6); TG(20:3(5Z,8Z,11Z)/20:4(8Z,11Z,14Z,17Z)/20:4(5Z,8Z,11Z,14Z)); TG(20:3(5Z,8Z,11Z)/20:4(8Z,11Z,14Z,17Z)/22:2(13Z,16Z)); TG(20:3(5Z,8Z,11Z)/20:4(8Z,11Z,14Z,17Z)/22:4(7Z,10Z,13Z,16Z)); TG(20:3(5Z,8Z,11Z)/20:4(8Z,11Z,14Z,17Z)/22:5(4Z,7Z,10Z,13Z,16Z)); TG(20:3(5Z,8Z,11Z)/20:4(8Z,11Z,14Z,17Z)/18:3(9Z,12Z,15Z)); TG(20:3(5Z,8Z,11Z)/20:4(8Z,11Z,14Z,17Z)/18:4(6Z,9Z,12Z,15Z)); TG(20:3(5Z,8Z,11Z)/20:4(8Z,11Z,14Z,17Z)/20:4(8Z,11Z,14Z,17Z)); TG(20:3(5Z,8Z,11Z)/20:4(8Z,11Z,14Z,17Z)/20:5(5Z,8Z,11Z,14Z,17Z)); TG(20:3(5Z,8Z,11Z)/20:4(8Z,11Z,14Z,17Z)/22:5(7Z,10Z,13Z,16Z,19Z)); TG(20:3(5Z,8Z,11Z)/20:4(8Z,11Z,14Z,17Z)/22:6(4Z,7Z,10Z,13Z,16Z,19Z)); TG(20:3(5Z,8Z,11Z)/20:4(8Z,11Z,14Z,17Z)/O-18:0); TG(20:3(5Z,8Z,11Z)/20:5(5Z,8Z,11Z,14Z,17Z)/20:3(5Z,8Z,11Z)); TG(20:3(5Z,8Z,11Z)/20:5(5Z,8Z,11Z,14Z,17Z)/22:1(13Z)); TG(20:3(5Z,8Z,11Z)/20:5(5Z,8Z,11Z,14Z,17Z)/24:1(15Z)); TG(20:3(5Z,8Z,11Z)/20:5(5Z,8Z,11Z,14Z,17Z)/18:2(9Z,12Z)); TG(20:3(5Z,8Z,11Z)/20:5(5Z,8Z,11Z,14Z,17Z)/18:3(6Z,9Z,12Z)); TG(20:3(5Z,8Z,11Z)/20:5(5Z,8Z,11Z,14Z,17Z)/20:2n6); TG(20:3(5Z,8Z,11Z)/20:5(5Z,8Z,11Z,14Z,17Z)/20:3n6); TG(20:3(5Z,8Z,11Z)/20:5(5Z,8Z,11Z,14Z,17Z)/20:4(5Z,8Z,11Z,14Z)); TG(20:3(5Z,8Z,11Z)/20:5(5Z,8Z,11Z,14Z,17Z)/22:2(13Z,16Z)); TG(20:3(5Z,8Z,11Z)/20:5(5Z,8Z,11Z,14Z,17Z)/22:4(7Z,10Z,13Z,16Z)); TG(20:3(5Z,8Z,11Z)/20:5(5Z,8Z,11Z,14Z,17Z)/22:5(4Z,7Z,10Z,13Z,16Z)); TG(20:3(5Z,8Z,11Z)/20:5(5Z,8Z,11Z,14Z,17Z)/18:3(9Z,12Z,15Z)); TG(20:3(5Z,8Z,11Z)/20:5(5Z,8Z,11Z,14Z,17Z)/18:4(6Z,9Z,12Z,15Z)); TG(20:3(5Z,8Z,11Z)/20:5(5Z,8Z,11Z,14Z,17Z)/20:4(8Z,11Z,14Z,17Z)); TG(20:3(5Z,8Z,11Z)/20:5(5Z,8Z,11Z,14Z,17Z)/20:5(5Z,8Z,11Z,14Z,17Z)); TG(20:3(5Z,8Z,11Z)/20:5(5Z,8Z,11Z,14Z,17Z)/22:5(7Z,10Z,13Z,16Z,19Z)); TG(20:3(5Z,8Z,11Z)/20:5(5Z,8Z,11Z,14Z,17Z)/22:6(4Z,7Z,10Z,13Z,16Z,19Z)); TG(20:3(5Z,8Z,11Z)/20:5(5Z,8Z,11Z,14Z,17Z)/O-18:0); TG(20:3(5Z,8Z,11Z)/22:5(7Z,10Z,13Z,16Z,19Z)/20:3(5Z,8Z,11Z)); TG(20:3(5Z,8Z,11Z)/22:5(7Z,10Z,13Z,16Z,19Z)/22:1(13Z)); TG(20:3(5Z,8Z,11Z)/22:5(7Z,10Z,13Z,16Z,19Z)/24:1(15Z)); TG(20:3(5Z,8Z,11Z)/22:5(7Z,10Z,13Z,16Z,19Z)/18:2(9Z,12Z)); TG(20:3(5Z,8Z,11Z)/22:5(7Z,10Z,13Z,16Z,19Z)/18:3(6Z,9Z,12Z)); TG(20:3(5Z,8Z,11Z)/22:5(7Z,10Z,13Z,16Z,19Z)/20:2n6); TG(20:3(5Z,8Z,11Z)/22:5(7Z,10Z,13Z,16Z,19Z)/20:3n6); TG(20:3(5Z,8Z,11Z)/22:5(7Z,10Z,13Z,16Z,19Z)/20:4(5Z,8Z,11Z,14Z)); TG(20:3(5Z,8Z,11Z)/22:5(7Z,10Z,13Z,16Z,19Z)/22:2(13Z,16Z)); TG(20:3(5Z,8Z,11Z)/22:5(7Z,10Z,13Z,16Z,19Z)/22:4(7Z,10Z,13Z,16Z)); TG(20:3(5Z,8Z,11Z)/22:5(7Z,10Z,13Z,16Z,19Z)/22:5(4Z,7Z,10Z,13Z,16Z)); TG(20:3(5Z,8Z,11Z)/22:5(7Z,10Z,13Z,16Z,19Z)/18:3(9Z,12Z,15Z)); TG(20:3(5Z,8Z,11Z)/22:5(7Z,10Z,13Z,16Z,19Z)/18:4(6Z,9Z,12Z,15Z)); TG(20:3(5Z,8Z,11Z)/22:5(7Z,10Z,13Z,16Z,19Z)/20:4(8Z,11Z,14Z,17Z)); TG(20:3(5Z,8Z,11Z)/22:5(7Z,10Z,13Z,16Z,19Z)/20:5(5Z,8Z,11Z,14Z,17Z)); TG(20:3(5Z,8Z,11Z)/22:5(7Z,10Z,13Z,16Z,19Z)/22:5(7Z,10Z,13Z,16Z,19Z)); TG(20:3(5Z,8Z,11Z)/22:5(7Z,10Z,13Z,16Z,19Z)/22:6(4Z,7Z,10Z,13Z,16Z,19Z)); TG(20:3(5Z,8Z,11Z)/22:5(7Z,10Z,13Z,16Z,19Z)/O-18:0); TG(20:3(5Z,8Z,11Z)/22:6(4Z,7Z,10Z,13Z,16Z,19Z)/20:3(5Z,8Z,11Z)); TG(20:3(5Z,8Z,11Z)/22:6(4Z,7Z,10Z,13Z,16Z,19Z)/22:1(13Z)); TG(20:3(5Z,8Z,11Z)/22:6(4Z,7Z,10Z,13Z,16Z,19Z)/24:1(15Z)); TG(20:3(5Z,8Z,11Z)/22:6(4Z,7Z,10Z,13Z,16Z,19Z)/18:2(9Z,12Z)); TG(20:3(5Z,8Z,11Z)/22:6(4Z,7Z,10Z,13Z,16Z,19Z)/18:3(6Z,9Z,12Z)); TG(20:3(5Z,8Z,11Z)/22:6(4Z,7Z,10Z,13Z,16Z,19Z)/20:2n6); TG(20:3(5Z,8Z,11Z)/22:6(4Z,7Z,10Z,13Z,16Z,19Z)/20:3n6); TG(20:3(5Z,8Z,11Z)/22:6(4Z,7Z,10Z,13Z,16Z,19Z)/20:4(5Z,8Z,11Z,14Z)); TG(20:3(5Z,8Z,11Z)/22:6(4Z,7Z,10Z,13Z,16Z,19Z)/22:2(13Z,16Z)); TG(20:3(5Z,8Z,11Z)/22:6(4Z,7Z,10Z,13Z,16Z,19Z)/22:4(7Z,10Z,13Z,16Z)); TG(20:3(5Z,8Z,11Z)/22:6(4Z,7Z,10Z,13Z,16Z,19Z)/22:5(4Z,7Z,10Z,13Z,16Z)); TG(20:3(5Z,8Z,11Z)/22:6(4Z,7Z,10Z,13Z,16Z,19Z)/18:3(9Z,12Z,15Z)); TG(20:3(5Z,8Z,11Z)/22:6(4Z,7Z,10Z,13Z,16Z,19Z)/18:4(6Z,9Z,12Z,15Z)); TG(20:3(5Z,8Z,11Z)/22:6(4Z,7Z,10Z,13Z,16Z,19Z)/20:4(8Z,11Z,14Z,17Z)); TG(20:3(5Z,8Z,11Z)/22:6(4Z,7Z,10Z,13Z,16Z,19Z)/20:5(5Z,8Z,11Z,14Z,17Z)); TG(20:3(5Z,8Z,11Z)/22:6(4Z,7Z,10Z,13Z,16Z,19Z)/22:5(7Z,10Z,13Z,16Z,19Z)); TG(20:3(5Z,8Z,11Z)/22:6(4Z,7Z,10Z,13Z,16Z,19Z)/22:6(4Z,7Z,10Z,13Z,16Z,19Z)); TG(20:3(5Z,8Z,11Z)/22:6(4Z,7Z,10Z,13Z,16Z,19Z)/O-18:0); TG(20:3(5Z,8Z,11Z)/O-18:0/20:3(5Z,8Z,11Z)); TG(20:3(5Z,8Z,11Z)/O-18:0/22:1(13Z)); TG(20:3(5Z,8Z,11Z)/O-18:0/24:1(15Z)); TG(20:3(5Z,8Z,11Z)/O-18:0/18:2(9Z,12Z)); TG(20:3(5Z,8Z,11Z)/O-18:0/18:3(6Z,9Z,12Z)); TG(20:3(5Z,8Z,11Z)/O-18:0/20:2n6); TG(20:3(5Z,8Z,11Z)/O-18:0/20:3n6); TG(20:3(5Z,8Z,11Z)/O-18:0/20:4(5Z,8Z,11Z,14Z)); TG(20:3(5Z,8Z,11Z)/O-18:0/22:2(13Z,16Z)); TG(20:3(5Z,8Z,11Z)/O-18:0/22:4(7Z,10Z,13Z,16Z)); TG(20:3(5Z,8Z,11Z)/O-18:0/22:5(4Z,7Z,10Z,13Z,16Z)); TG(20:3(5Z,8Z,11Z)/O-18:0/18:3(9Z,12Z,15Z)); TG(20:3(5Z,8Z,11Z)/O-18:0/18:4(6Z,9Z,12Z,15Z)); TG(20:3(5Z,8Z,11Z)/O-18:0/20:4(8Z,11Z,14Z,17Z)); TG(20:3(5Z,8Z,11Z)/O-18:0/20:5(5Z,8Z,11Z,14Z,17Z)); TG(20:3(5Z,8Z,11Z)/O-18:0/22:5(7Z,10Z,13Z,16Z,19Z)); TG(20:3(5Z,8Z,11Z)/O-18:0/22:6(4Z,7Z,10Z,13Z,16Z,19Z)); TG(22:1(13Z)/14:0/22:1(13Z)); TG(22:1(13Z)/14:0/24:1(15Z)); TG(22:1(13Z)/14:0/18:2(9Z,12Z)); TG(22:1(13Z)/14:0/18:3(6Z,9Z,12Z)); TG(22:1(13Z)/14:0/20:2n6); TG(22:1(13Z)/14:0/20:3n6); TG(22:1(13Z)/14:0/20:4(5Z,8Z,11Z,14Z)); TG(22:1(13Z)/14:0/22:2(13Z,16Z)); TG(22:1(13Z)/14:0/22:4(7Z,10Z,13Z,16Z)); TG(22:1(13Z)/14:0/22:5(4Z,7Z,10Z,13Z,16Z)); TG(22:1(13Z)/14:0/18:3(9Z,12Z,15Z)); TG(22:1(13Z)/14:0/18:4(6Z,9Z,12Z,15Z)); TG(22:1(13Z)/14:0/20:4(8Z,11Z,14Z,17Z)); TG(22:1(13Z)/14:0/20:5(5Z,8Z,11Z,14Z,17Z)); TG(22:1(13Z)/14:0/22:5(7Z,10Z,13Z,16Z,19Z)); TG(22:1(13Z)/14:0/22:6(4Z,7Z,10Z,13Z,16Z,19Z)); TG(22:1(13Z)/14:0/O-18:0); TG(22:1(13Z)/15:0/22:1(13Z)); TG(22:1(13Z)/15:0/24:1(15Z)); TG(22:1(13Z)/15:0/18:2(9Z,12Z)); TG(22:1(13Z)/15:0/18:3(6Z,9Z,12Z)); TG(22:1(13Z)/15:0/20:2n6); TG(22:1(13Z)/15:0/20:3n6); TG(22:1(13Z)/15:0/20:4(5Z,8Z,11Z,14Z)); TG(22:1(13Z)/15:0/22:2(13Z,16Z)); TG(22:1(13Z)/15:0/22:4(7Z,10Z,13Z,16Z)); TG(22:1(13Z)/15:0/22:5(4Z,7Z,10Z,13Z,16Z)); TG(22:1(13Z)/15:0/18:3(9Z,12Z,15Z)); TG(22:1(13Z)/15:0/18:4(6Z,9Z,12Z,15Z)); TG(22:1(13Z)/15:0/20:4(8Z,11Z,14Z,17Z)); TG(22:1(13Z)/15:0/20:5(5Z,8Z,11Z,14Z,17Z)); TG(22:1(13Z)/15:0/22:5(7Z,10Z,13Z,16Z,19Z)); TG(22:1(13Z)/15:0/22:6(4Z,7Z,10Z,13Z,16Z,19Z)); TG(22:1(13Z)/15:0/O-18:0); TG(22:1(13Z)/16:0/22:1(13Z)); TG(22:1(13Z)/16:0/24:1(15Z)); TG(22:1(13Z)/16:0/18:2(9Z,12Z)); TG(22:1(13Z)/16:0/18:3(6Z,9Z,12Z)); TG(22:1(13Z)/16:0/20:2n6); TG(22:1(13Z)/16:0/20:3n6); TG(22:1(13Z)/16:0/20:4(5Z,8Z,11Z,14Z)); TG(22:1(13Z)/16:0/22:2(13Z,16Z)); TG(22:1(13Z)/16:0/22:4(7Z,10Z,13Z,16Z)); TG(22:1(13Z)/16:0/22:5(4Z,7Z,10Z,13Z,16Z)); TG(22:1(13Z)/16:0/18:3(9Z,12Z,15Z)); TG(22:1(13Z)/16:0/18:4(6Z,9Z,12Z,15Z)); TG(22:1(13Z)/16:0/20:4(8Z,11Z,14Z,17Z)); TG(22:1(13Z)/16:0/20:5(5Z,8Z,11Z,14Z,17Z)); TG(22:1(13Z)/16:0/22:5(7Z,10Z,13Z,16Z,19Z)); TG(22:1(13Z)/16:0/22:6(4Z,7Z,10Z,13Z,16Z,19Z)); TG(22:1(13Z)/16:0/O-18:0); TG(22:1(13Z)/18:0/22:1(13Z)); TG(22:1(13Z)/18:0/24:1(15Z)); TG(22:1(13Z)/18:0/18:2(9Z,12Z)); TG(22:1(13Z)/18:0/18:3(6Z,9Z,12Z)); TG(22:1(13Z)/18:0/20:2n6); TG(22:1(13Z)/18:0/20:3n6); TG(22:1(13Z)/18:0/20:4(5Z,8Z,11Z,14Z)); TG(22:1(13Z)/18:0/22:2(13Z,16Z)); TG(22:1(13Z)/18:0/22:4(7Z,10Z,13Z,16Z)); TG(22:1(13Z)/18:0/22:5(4Z,7Z,10Z,13Z,16Z)); TG(22:1(13Z)/18:0/18:3(9Z,12Z,15Z)); TG(22:1(13Z)/18:0/18:4(6Z,9Z,12Z,15Z)); TG(22:1(13Z)/18:0/20:4(8Z,11Z,14Z,17Z)); TG(22:1(13Z)/18:0/20:5(5Z,8Z,11Z,14Z,17Z)); TG(22:1(13Z)/18:0/22:5(7Z,10Z,13Z,16Z,19Z)); TG(22:1(13Z)/18:0/22:6(4Z,7Z,10Z,13Z,16Z,19Z)); TG(22:1(13Z)/18:0/O-18:0); TG(22:1(13Z)/20:0/22:1(13Z)); TG(22:1(13Z)/20:0/24:1(15Z)); TG(22:1(13Z)/20:0/18:2(9Z,12Z)); TG(22:1(13Z)/20:0/18:3(6Z,9Z,12Z)); TG(22:1(13Z)/20:0/20:2n6); TG(22:1(13Z)/20:0/20:3n6); TG(22:1(13Z)/20:0/20:4(5Z,8Z,11Z,14Z)); TG(22:1(13Z)/20:0/22:2(13Z,16Z)); TG(22:1(13Z)/20:0/22:4(7Z,10Z,13Z,16Z)); TG(22:1(13Z)/20:0/22:5(4Z,7Z,10Z,13Z,16Z)); TG(22:1(13Z)/20:0/18:3(9Z,12Z,15Z)); TG(22:1(13Z)/20:0/18:4(6Z,9Z,12Z,15Z)); TG(22:1(13Z)/20:0/20:4(8Z,11Z,14Z,17Z)); TG(22:1(13Z)/20:0/20:5(5Z,8Z,11Z,14Z,17Z)); TG(22:1(13Z)/20:0/22:5(7Z,10Z,13Z,16Z,19Z)); TG(22:1(13Z)/20:0/22:6(4Z,7Z,10Z,13Z,16Z,19Z)); TG(22:1(13Z)/20:0/O-18:0); TG(22:1(13Z)/22:0/22:1(13Z)); TG(22:1(13Z)/22:0/24:1(15Z)); TG(22:1(13Z)/22:0/18:2(9Z,12Z)); TG(22:1(13Z)/22:0/18:3(6Z,9Z,12Z)); TG(22:1(13Z)/22:0/20:2n6); TG(22:1(13Z)/22:0/20:3n6); TG(22:1(13Z)/22:0/20:4(5Z,8Z,11Z,14Z)); TG(22:1(13Z)/22:0/22:2(13Z,16Z)); TG(22:1(13Z)/22:0/22:4(7Z,10Z,13Z,16Z)); TG(22:1(13Z)/22:0/22:5(4Z,7Z,10Z,13Z,16Z)); TG(22:1(13Z)/22:0/18:3(9Z,12Z,15Z)); TG(22:1(13Z)/22:0/18:4(6Z,9Z,12Z,15Z)); TG(22:1(13Z)/22:0/20:4(8Z,11Z,14Z,17Z)); TG(22:1(13Z)/22:0/20:5(5Z,8Z,11Z,14Z,17Z)); TG(22:1(13Z)/22:0/22:5(7Z,10Z,13Z,16Z,19Z)); TG(22:1(13Z)/22:0/22:6(4Z,7Z,10Z,13Z,16Z,19Z)); TG(22:1(13Z)/22:0/O-18:0); TG(22:1(13Z)/24:0/22:1(13Z)); TG(22:1(13Z)/24:0/24:1(15Z)); TG(22:1(13Z)/24:0/18:2(9Z,12Z)); TG(22:1(13Z)/24:0/18:3(6Z,9Z,12Z)); TG(22:1(13Z)/24:0/20:2n6); TG(22:1(13Z)/24:0/20:3n6); TG(22:1(13Z)/24:0/20:4(5Z,8Z,11Z,14Z)); TG(22:1(13Z)/24:0/22:2(13Z,16Z)); TG(22:1(13Z)/24:0/22:4(7Z,10Z,13Z,16Z)); TG(22:1(13Z)/24:0/22:5(4Z,7Z,10Z,13Z,16Z)); TG(22:1(13Z)/24:0/18:3(9Z,12Z,15Z)); TG(22:1(13Z)/24:0/18:4(6Z,9Z,12Z,15Z)); TG(22:1(13Z)/24:0/20:4(8Z,11Z,14Z,17Z)); TG(22:1(13Z)/24:0/20:5(5Z,8Z,11Z,14Z,17Z)); TG(22:1(13Z)/24:0/22:5(7Z,10Z,13Z,16Z,19Z)); TG(22:1(13Z)/24:0/22:6(4Z,7Z,10Z,13Z,16Z,19Z)); TG(22:1(13Z)/24:0/O-18:0); TG(22:1(13Z)/14:1(9Z)/22:1(13Z)); TG(22:1(13Z)/14:1(9Z)/24:1(15Z)); TG(22:1(13Z)/14:1(9Z)/18:2(9Z,12Z)); TG(22:1(13Z)/14:1(9Z)/18:3(6Z,9Z,12Z)); TG(22:1(13Z)/14:1(9Z)/20:2n6); TG(22:1(13Z)/14:1(9Z)/20:3n6); TG(22:1(13Z)/14:1(9Z)/20:4(5Z,8Z,11Z,14Z)); TG(22:1(13Z)/14:1(9Z)/22:2(13Z,16Z)); TG(22:1(13Z)/14:1(9Z)/22:4(7Z,10Z,13Z,16Z)); TG(22:1(13Z)/14:1(9Z)/22:5(4Z,7Z,10Z,13Z,16Z)); TG(22:1(13Z)/14:1(9Z)/18:3(9Z,12Z,15Z)); TG(22:1(13Z)/14:1(9Z)/18:4(6Z,9Z,12Z,15Z)); TG(22:1(13Z)/14:1(9Z)/20:4(8Z,11Z,14Z,17Z)); TG(22:1(13Z)/14:1(9Z)/20:5(5Z,8Z,11Z,14Z,17Z)); TG(22:1(13Z)/14:1(9Z)/22:5(7Z,10Z,13Z,16Z,19Z)); TG(22:1(13Z)/14:1(9Z)/22:6(4Z,7Z,10Z,13Z,16Z,19Z)); TG(22:1(13Z)/14:1(9Z)/O-18:0); TG(22:1(13Z)/16:1(9Z)/22:1(13Z)); TG(22:1(13Z)/16:1(9Z)/24:1(15Z)); TG(22:1(13Z)/16:1(9Z)/18:2(9Z,12Z)); TG(22:1(13Z)/16:1(9Z)/18:3(6Z,9Z,12Z)); TG(22:1(13Z)/16:1(9Z)/20:2n6); TG(22:1(13Z)/16:1(9Z)/20:3n6); TG(22:1(13Z)/16:1(9Z)/20:4(5Z,8Z,11Z,14Z)); TG(22:1(13Z)/16:1(9Z)/22:2(13Z,16Z)); TG(22:1(13Z)/16:1(9Z)/22:4(7Z,10Z,13Z,16Z)); TG(22:1(13Z)/16:1(9Z)/22:5(4Z,7Z,10Z,13Z,16Z)); TG(22:1(13Z)/16:1(9Z)/18:3(9Z,12Z,15Z)); TG(22:1(13Z)/16:1(9Z)/18:4(6Z,9Z,12Z,15Z)); TG(22:1(13Z)/16:1(9Z)/20:4(8Z,11Z,14Z,17Z)); TG(22:1(13Z)/16:1(9Z)/20:5(5Z,8Z,11Z,14Z,17Z)); TG(22:1(13Z)/16:1(9Z)/22:5(7Z,10Z,13Z,16Z,19Z)); TG(22:1(13Z)/16:1(9Z)/22:6(4Z,7Z,10Z,13Z,16Z,19Z)); TG(22:1(13Z)/16:1(9Z)/O-18:0); TG(22:1(13Z)/18:1(11Z)/22:1(13Z)); TG(22:1(13Z)/18:1(11Z)/24:1(15Z)); TG(22:1(13Z)/18:1(11Z)/18:2(9Z,12Z)); TG(22:1(13Z)/18:1(11Z)/18:3(6Z,9Z,12Z)); TG(22:1(13Z)/18:1(11Z)/20:2n6); TG(22:1(13Z)/18:1(11Z)/20:3n6); TG(22:1(13Z)/18:1(11Z)/20:4(5Z,8Z,11Z,14Z)); TG(22:1(13Z)/18:1(11Z)/22:2(13Z,16Z)); TG(22:1(13Z)/18:1(11Z)/22:4(7Z,10Z,13Z,16Z)); TG(22:1(13Z)/18:1(11Z)/22:5(4Z,7Z,10Z,13Z,16Z)); TG(22:1(13Z)/18:1(11Z)/18:3(9Z,12Z,15Z)); TG(22:1(13Z)/18:1(11Z)/18:4(6Z,9Z,12Z,15Z)); TG(22:1(13Z)/18:1(11Z)/20:4(8Z,11Z,14Z,17Z)); TG(22:1(13Z)/18:1(11Z)/20:5(5Z,8Z,11Z,14Z,17Z)); TG(22:1(13Z)/18:1(11Z)/22:5(7Z,10Z,13Z,16Z,19Z)); TG(22:1(13Z)/18:1(11Z)/22:6(4Z,7Z,10Z,13Z,16Z,19Z)); TG(22:1(13Z)/18:1(11Z)/O-18:0); TG(22:1(13Z)/18:1(9Z)/22:1(13Z)); TG(22:1(13Z)/18:1(9Z)/24:1(15Z)); TG(22:1(13Z)/18:1(9Z)/18:2(9Z,12Z)); TG(22:1(13Z)/18:1(9Z)/18:3(6Z,9Z,12Z)); TG(22:1(13Z)/18:1(9Z)/20:2n6); TG(22:1(13Z)/18:1(9Z)/20:3n6); TG(22:1(13Z)/18:1(9Z)/20:4(5Z,8Z,11Z,14Z)); TG(22:1(13Z)/18:1(9Z)/22:2(13Z,16Z)); TG(22:1(13Z)/18:1(9Z)/22:4(7Z,10Z,13Z,16Z)); TG(22:1(13Z)/18:1(9Z)/22:5(4Z,7Z,10Z,13Z,16Z)); TG(22:1(13Z)/18:1(9Z)/18:3(9Z,12Z,15Z)); TG(22:1(13Z)/18:1(9Z)/18:4(6Z,9Z,12Z,15Z)); TG(22:1(13Z)/18:1(9Z)/20:4(8Z,11Z,14Z,17Z)); TG(22:1(13Z)/18:1(9Z)/20:5(5Z,8Z,11Z,14Z,17Z)); TG(22:1(13Z)/18:1(9Z)/22:5(7Z,10Z,13Z,16Z,19Z)); TG(22:1(13Z)/18:1(9Z)/22:6(4Z,7Z,10Z,13Z,16Z,19Z)); TG(22:1(13Z)/18:1(9Z)/O-18:0); TG(22:1(13Z)/20:1(11Z)/22:1(13Z)); TG(22:1(13Z)/20:1(11Z)/24:1(15Z)); TG(22:1(13Z)/20:1(11Z)/18:2(9Z,12Z)); TG(22:1(13Z)/20:1(11Z)/18:3(6Z,9Z,12Z)); TG(22:1(13Z)/20:1(11Z)/20:2n6); TG(22:1(13Z)/20:1(11Z)/20:3n6); TG(22:1(13Z)/20:1(11Z)/20:4(5Z,8Z,11Z,14Z)); TG(22:1(13Z)/20:1(11Z)/22:2(13Z,16Z)); TG(22:1(13Z)/20:1(11Z)/22:4(7Z,10Z,13Z,16Z)); TG(22:1(13Z)/20:1(11Z)/22:5(4Z,7Z,10Z,13Z,16Z)); TG(22:1(13Z)/20:1(11Z)/18:3(9Z,12Z,15Z)); TG(22:1(13Z)/20:1(11Z)/18:4(6Z,9Z,12Z,15Z)); TG(22:1(13Z)/20:1(11Z)/20:4(8Z,11Z,14Z,17Z)); TG(22:1(13Z)/20:1(11Z)/20:5(5Z,8Z,11Z,14Z,17Z)); TG(22:1(13Z)/20:1(11Z)/22:5(7Z,10Z,13Z,16Z,19Z)); TG(22:1(13Z)/20:1(11Z)/22:6(4Z,7Z,10Z,13Z,16Z,19Z)); TG(22:1(13Z)/20:1(11Z)/O-18:0); TG(22:1(13Z)/20:3(5Z,8Z,11Z)/22:1(13Z)); TG(22:1(13Z)/20:3(5Z,8Z,11Z)/24:1(15Z)); TG(22:1(13Z)/20:3(5Z,8Z,11Z)/18:2(9Z,12Z)); TG(22:1(13Z)/20:3(5Z,8Z,11Z)/18:3(6Z,9Z,12Z)); TG(22:1(13Z)/20:3(5Z,8Z,11Z)/20:2n6); TG(22:1(13Z)/20:3(5Z,8Z,11Z)/20:3n6); TG(22:1(13Z)/20:3(5Z,8Z,11Z)/20:4(5Z,8Z,11Z,14Z)); TG(22:1(13Z)/20:3(5Z,8Z,11Z)/22:2(13Z,16Z)); TG(22:1(13Z)/20:3(5Z,8Z,11Z)/22:4(7Z,10Z,13Z,16Z)); TG(22:1(13Z)/20:3(5Z,8Z,11Z)/22:5(4Z,7Z,10Z,13Z,16Z)); TG(22:1(13Z)/20:3(5Z,8Z,11Z)/18:3(9Z,12Z,15Z)); TG(22:1(13Z)/20:3(5Z,8Z,11Z)/18:4(6Z,9Z,12Z,15Z)); TG(22:1(13Z)/20:3(5Z,8Z,11Z)/20:4(8Z,11Z,14Z,17Z)); TG(22:1(13Z)/20:3(5Z,8Z,11Z)/20:5(5Z,8Z,11Z,14Z,17Z)); TG(22:1(13Z)/20:3(5Z,8Z,11Z)/22:5(7Z,10Z,13Z,16Z,19Z)); TG(22:1(13Z)/20:3(5Z,8Z,11Z)/22:6(4Z,7Z,10Z,13Z,16Z,19Z)); TG(22:1(13Z)/20:3(5Z,8Z,11Z)/O-18:0); Trierucin; TG(22:1(13Z)/22:1(13Z)/24:1(15Z)); TG(22:1(13Z)/22:1(13Z)/18:2(9Z,12Z)); TG(22:1(13Z)/22:1(13Z)/18:3(6Z,9Z,12Z)); TG(22:1(13Z)/22:1(13Z)/20:2n6); TG(22:1(13Z)/22:1(13Z)/20:3n6); TG(22:1(13Z)/22:1(13Z)/20:4(5Z,8Z,11Z,14Z)); TG(22:1(13Z)/22:1(13Z)/22:2(13Z,16Z)); TG(22:1(13Z)/22:1(13Z)/22:4(7Z,10Z,13Z,16Z)); TG(22:1(13Z)/22:1(13Z)/22:5(4Z,7Z,10Z,13Z,16Z)); TG(22:1(13Z)/22:1(13Z)/18:3(9Z,12Z,15Z)); TG(22:1(13Z)/22:1(13Z)/18:4(6Z,9Z,12Z,15Z)); TG(22:1(13Z)/22:1(13Z)/20:4(8Z,11Z,14Z,17Z)); TG(22:1(13Z)/22:1(13Z)/20:5(5Z,8Z,11Z,14Z,17Z)); TG(22:1(13Z)/22:1(13Z)/22:5(7Z,10Z,13Z,16Z,19Z)); TG(22:1(13Z)/22:1(13Z)/22:6(4Z,7Z,10Z,13Z,16Z,19Z)); TG(22:1(13Z)/22:1(13Z)/O-18:0); TG(22:1(13Z)/24:1(15Z)/22:1(13Z)); TG(22:1(13Z)/24:1(15Z)/24:1(15Z)); TG(22:1(13Z)/24:1(15Z)/18:2(9Z,12Z)); TG(22:1(13Z)/24:1(15Z)/18:3(6Z,9Z,12Z)); TG(22:1(13Z)/24:1(15Z)/20:2n6); TG(22:1(13Z)/24:1(15Z)/20:3n6); TG(22:1(13Z)/24:1(15Z)/20:4(5Z,8Z,11Z,14Z)); TG(22:1(13Z)/24:1(15Z)/22:2(13Z,16Z)); TG(22:1(13Z)/24:1(15Z)/22:4(7Z,10Z,13Z,16Z)); TG(22:1(13Z)/24:1(15Z)/22:5(4Z,7Z,10Z,13Z,16Z)); TG(22:1(13Z)/24:1(15Z)/18:3(9Z,12Z,15Z)); TG(22:1(13Z)/24:1(15Z)/18:4(6Z,9Z,12Z,15Z)); TG(22:1(13Z)/24:1(15Z)/20:4(8Z,11Z,14Z,17Z)); TG(22:1(13Z)/24:1(15Z)/20:5(5Z,8Z,11Z,14Z,17Z)); TG(22:1(13Z)/24:1(15Z)/22:5(7Z,10Z,13Z,16Z,19Z)); TG(22:1(13Z)/24:1(15Z)/22:6(4Z,7Z,10Z,13Z,16Z,19Z)); TG(22:1(13Z)/24:1(15Z)/O-18:0); TG(22:1(13Z)/18:2(9Z,12Z)/22:1(13Z)); TG(22:1(13Z)/18:2(9Z,12Z)/24:1(15Z)); TG(22:1(13Z)/18:2(9Z,12Z)/18:2(9Z,12Z)); TG(22:1(13Z)/18:2(9Z,12Z)/18:3(6Z,9Z,12Z)); TG(22:1(13Z)/18:2(9Z,12Z)/20:2n6); TG(22:1(13Z)/18:2(9Z,12Z)/20:3n6); TG(22:1(13Z)/18:2(9Z,12Z)/20:4(5Z,8Z,11Z,14Z)); TG(22:1(13Z)/18:2(9Z,12Z)/22:2(13Z,16Z)); TG(22:1(13Z)/18:2(9Z,12Z)/22:4(7Z,10Z,13Z,16Z)); TG(22:1(13Z)/18:2(9Z,12Z)/22:5(4Z,7Z,10Z,13Z,16Z)); TG(22:1(13Z)/18:2(9Z,12Z)/18:3(9Z,12Z,15Z)); TG(22:1(13Z)/18:2(9Z,12Z)/18:4(6Z,9Z,12Z,15Z)); TG(22:1(13Z)/18:2(9Z,12Z)/20:4(8Z,11Z,14Z,17Z)); TG(22:1(13Z)/18:2(9Z,12Z)/20:5(5Z,8Z,11Z,14Z,17Z)); TG(22:1(13Z)/18:2(9Z,12Z)/22:5(7Z,10Z,13Z,16Z,19Z)); TG(22:1(13Z)/18:2(9Z,12Z)/22:6(4Z,7Z,10Z,13Z,16Z,19Z)); TG(22:1(13Z)/18:2(9Z,12Z)/O-18:0); TG(22:1(13Z)/18:3(6Z,9Z,12Z)/22:1(13Z)); TG(22:1(13Z)/18:3(6Z,9Z,12Z)/24:1(15Z)); TG(22:1(13Z)/18:3(6Z,9Z,12Z)/18:2(9Z,12Z)); TG(22:1(13Z)/18:3(6Z,9Z,12Z)/18:3(6Z,9Z,12Z)); TG(22:1(13Z)/18:3(6Z,9Z,12Z)/20:2n6); TG(22:1(13Z)/18:3(6Z,9Z,12Z)/20:3n6); TG(22:1(13Z)/18:3(6Z,9Z,12Z)/20:4(5Z,8Z,11Z,14Z)); TG(22:1(13Z)/18:3(6Z,9Z,12Z)/22:2(13Z,16Z)); TG(22:1(13Z)/18:3(6Z,9Z,12Z)/22:4(7Z,10Z,13Z,16Z)); TG(22:1(13Z)/18:3(6Z,9Z,12Z)/22:5(4Z,7Z,10Z,13Z,16Z)); TG(22:1(13Z)/18:3(6Z,9Z,12Z)/18:3(9Z,12Z,15Z)); TG(22:1(13Z)/18:3(6Z,9Z,12Z)/18:4(6Z,9Z,12Z,15Z)); TG(22:1(13Z)/18:3(6Z,9Z,12Z)/20:4(8Z,11Z,14Z,17Z)); TG(22:1(13Z)/18:3(6Z,9Z,12Z)/20:5(5Z,8Z,11Z,14Z,17Z)); TG(22:1(13Z)/18:3(6Z,9Z,12Z)/22:5(7Z,10Z,13Z,16Z,19Z)); TG(22:1(13Z)/18:3(6Z,9Z,12Z)/22:6(4Z,7Z,10Z,13Z,16Z,19Z)); TG(22:1(13Z)/18:3(6Z,9Z,12Z)/O-18:0); TG(22:1(13Z)/20:2n6/22:1(13Z)); TG(22:1(13Z)/20:2n6/24:1(15Z)); TG(22:1(13Z)/20:2n6/18:2(9Z,12Z)); TG(22:1(13Z)/20:2n6/18:3(6Z,9Z,12Z)); TG(22:1(13Z)/20:2n6/20:2n6); TG(22:1(13Z)/20:2n6/20:3n6); TG(22:1(13Z)/20:2n6/20:4(5Z,8Z,11Z,14Z)); TG(22:1(13Z)/20:2n6/22:2(13Z,16Z)); TG(22:1(13Z)/20:2n6/22:4(7Z,10Z,13Z,16Z)); TG(22:1(13Z)/20:2n6/22:5(4Z,7Z,10Z,13Z,16Z)); TG(22:1(13Z)/20:2n6/18:3(9Z,12Z,15Z)); TG(22:1(13Z)/20:2n6/18:4(6Z,9Z,12Z,15Z)); TG(22:1(13Z)/20:2n6/20:4(8Z,11Z,14Z,17Z)); TG(22:1(13Z)/20:2n6/20:5(5Z,8Z,11Z,14Z,17Z)); TG(22:1(13Z)/20:2n6/22:5(7Z,10Z,13Z,16Z,19Z)); TG(22:1(13Z)/19:2n6/22:6(4Z,7Z,10Z,13Z,16Z,19Z)); TG(22:1(13Z)/20:2n6/O-18:0); TG(22:1(13Z)/20:3n6/22:1(13Z)); TG(22:1(13Z)/20:3n6/24:1(15Z)); TG(22:1(13Z)/20:3n6/18:2(9Z,12Z)); TG(22:1(13Z)/20:3n6/18:3(6Z,9Z,12Z)); TG(22:1(13Z)/20:3n6/20:2n6); TG(22:1(13Z)/20:3n6/20:3n6); TG(22:1(13Z)/20:3n6/20:4(5Z,8Z,11Z,14Z)); TG(22:1(13Z)/20:3n6/22:2(13Z,16Z)); TG(22:1(13Z)/20:3n6/22:4(7Z,10Z,13Z,16Z)); TG(22:1(13Z)/20:3n6/22:5(4Z,7Z,10Z,13Z,16Z)); TG(22:1(13Z)/20:3n6/18:3(9Z,12Z,15Z)); TG(22:1(13Z)/20:3n6/18:4(6Z,9Z,12Z,15Z)); TG(22:1(13Z)/20:3n6/20:4(8Z,11Z,14Z,17Z)); TG(22:1(13Z)/20:3n6/20:5(5Z,8Z,11Z,14Z,17Z)); TG(22:1(13Z)/20:3n6/22:5(7Z,10Z,13Z,16Z,19Z))